One subsystem of Path2Models BMID000000141235, a genome-scale metabolic model of Trichodesmium erythraeum (strain IMS101): 5 reactions and 6 genes.
The model assigns no subsystems; reactions are grouped by the KEGG pathway of their KEGG reaction, so a group may be only a fragment of its pathway. Arrows are two-way because the pipeline did not curate directions.

- 2-oxoglutarate + L-phenylalanine ⇌ keto-phenylpyruvate + L-glutamate in the intracellular. L-Phenylalanine:2-oxoglutarate aminotransferase (EC 2.6.1.1, 2.6.1.24, 2.6.1.42, 2.6.1.5, 2.6.1.57, 2.6.1.58, 2.6.1.60, 2.6.1.7, 2.6.1.9), encoded by Tery_4690 or Tery_0293 or Tery_3525 or MetaCyc_GJDR_1030_MONOMER or MetaCyc_GJDR_297_MONOMER.
- pyruvate + L-phenylalanine ⇌ keto-phenylpyruvate + L-alanine zwitterion in the intracellular. L-phenylalanine:pyruvate aminotransferase (EC 2.6.1.58), encoded by Tery_0293 or Tery_3525 or Tery_4690.
- H(+) + H2O + L-1-piperideine-6-carboxylate ⇌ allysine zwitterion in the intracellular. (S)-2-Amino-6-oxohexanoate hydro-lyase (spontaneous) (EC 1.4.1.18), no gene assigned.
- H(+) + NH4(+) + 1-methylpyrrolinium + hydrogen peroxide ⇌ H(+) + N-methylputrescinium(2+) + dioxygen in the intracellular. primary-amine oxidase (EC 1.4.3.21, 1.4.3.6), encoded by Tery_1383.
- H(+) + H2O + dioxygen + cadaverine ⇌ H(+) + NH4(+) + hydrogen peroxide + 5-aminopentanal in the intracellular. primary-amine oxidase (EC 1.4.3.21), encoded by Tery_1383.

Subsystem: Tropane, piperidine and pyridine alkaloid biosynthesis